# Glycine, serine and threonine metabolism - Bordetella genomosp. 13
KEGG pathway bgm00260
Organism: Bordetella genomosp. 13 (Prokaryotes > Bacteria > Betaproteobacteria > Bordetella)
The steps and any description are KEGG's general ones. This genome's genes are matched to them by orthology.
Class: Metabolism > Amino acid metabolism

Serine is derived from 3-phospho-D-glycerate, an intermediate of glycolysis, and glycine is derived from serine. Threonine is an essential amino acid, which animals cannot synthesize. In bacteria and plants, threonine is derived from aspartate.

[Threonine biosynthesis, aspartate => homoserine => threonine (module M00018, complete in this genome)]
1) L-Aspartate => 4-Phospho-L-aspartate. ATP + L-Aspartate <=> ADP + 4-Phospho-L-aspartate (R00480, EC 2.7.2.4). Catalysed by aspartate kinase: CAL15_11765.
2) 4-Phospho-L-aspartate => L-Aspartate 4-semialdehyde. L-Aspartate 4-semialdehyde + Orthophosphate + NADP+ <=> 4-Phospho-L-aspartate + NADPH + H+ (R02291, EC 1.2.1.11). Catalysed by aspartate-semialdehyde dehydrogenase: CAL15_09745.
3) L-Aspartate 4-semialdehyde <=> L-Homoserine. L-Homoserine + NAD+ <=> L-Aspartate 4-semialdehyde + NADH + H+ (R01773, EC 1.1.1.3). Catalysed by homoserine dehydrogenase: CAL15_15125. Alternatively: L-Homoserine + NADP+ <=> L-Aspartate 4-semialdehyde + NADPH + H+ (R01775, EC 1.1.1.3). Catalysed by homoserine dehydrogenase: CAL15_15125.
4) L-Homoserine => O-Phospho-L-homoserine. ATP + L-Homoserine <=> ADP + O-Phospho-L-homoserine (R01771, EC 2.7.1.39). Catalysed by homoserine kinase type II: CAL15_09805.
5) O-Phospho-L-homoserine => L-Threonine. O-Phospho-L-homoserine + H2O <=> L-Threonine + Orthophosphate (R01466, EC 4.2.3.1). Catalysed by threonine synthase: CAL15_15120, CAL15_17145.

[Ectoine biosynthesis, aspartate => ectoine (module M00033, complete in this genome)]
1) L-Aspartate => 4-Phospho-L-aspartate. Reaction R00480 (CAL15_11765), as in step 1 of module M00018.
2) 4-Phospho-L-aspartate => L-Aspartate 4-semialdehyde. Reaction R02291 (CAL15_09745), as in step 2 of module M00018.
3) L-Aspartate 4-semialdehyde => L-2,4-Diaminobutanoate. L-Glutamate + L-Aspartate 4-semialdehyde <=> 2-Oxoglutarate + L-2,4-Diaminobutanoate (R06977, EC 2.6.1.76). Catalysed by diaminobutyrate-2-oxoglutarate transaminase: CAL15_10355.
4) L-2,4-Diaminobutanoate => N(gamma)-Acetyldiaminobutyrate. L-2,4-Diaminobutanoate + Acetyl-CoA <=> N(gamma)-Acetyldiaminobutyrate + CoA (R06978, EC 2.3.1.178). Catalysed by L-2,4-diaminobutyric acid acetyltransferase: CAL15_10360.
5) N(gamma)-Acetyldiaminobutyrate => Ectoine. N(gamma)-Acetyldiaminobutyrate <=> H2O + Ectoine (R06979, EC 4.2.1.108). Catalysed by L-ectoine synthase: ectC (CAL15_10350).

[Serine biosynthesis, glycerate-3P => serine (module M00020, complete in this genome)]
1) 3-Phospho-D-glycerate <=> 3-Phosphonooxypyruvate. 3-Phospho-D-glycerate + NAD+ <=> 3-Phosphonooxypyruvate + NADH + H+ (R01513, EC 1.1.1.95). Catalysed by D-3-phosphoglycerate dehydrogenase / 2-oxoglutarate reductase: CAL15_21550, CAL15_21850, CAL15_24150.
2) 3-Phosphonooxypyruvate <=> O-Phospho-L-serine. O-Phospho-L-serine + 2-Oxoglutarate <=> 3-Phosphonooxypyruvate + L-Glutamate (R04173, EC 2.6.1.52). Catalysed by phosphoserine aminotransferase: CAL15_15975.
3) O-Phospho-L-serine => L-Serine. O-Phospho-L-serine + H2O <=> L-Serine + Orthophosphate (R00582, EC 3.1.3.3). Catalysed by phosphoserine phosphatase: CAL15_17135.

[Glycine cleavage system (module M00621, complete in this genome)]
1) Glycine + Lipoylprotein <=> [Protein]-S8-aminomethyldihydrolipoyllysine + CO2 (R03425, EC 1.4.4.2). Catalysed by glycine cleavage system P protein (glycine dehydrogenase): CAL15_04150.
2) [Protein]-S8-aminomethyldihydrolipoyllysine + Tetrahydrofolate <=> Dihydrolipoylprotein + 5,10-Methylenetetrahydrofolate + Ammonia (R04125, EC 2.1.2.10). Catalysed by glycine cleavage system T protein (aminomethyltransferase): CAL15_04140.
3) Dihydrolipoylprotein => Lipoylprotein. Dihydrolipoylprotein + NAD+ <=> Lipoylprotein + NADH + H+ (R03815, EC 1.8.1.4). Catalysed by dihydrolipoyl dehydrogenase: CAL15_08095, CAL15_13980, CAL15_16250.
4) From the substrate of step 2: Glycine + Tetrahydrofolate => Ammonia + 5,10-Methylenetetrahydrofolate. Glycine + Tetrahydrofolate + NAD+ <=> 5,10-Methylenetetrahydrofolate + Ammonia + CO2 + NADH + H+ (R01221, EC 1.4.1.27). Catalysed by glycine cleavage system P protein (glycine dehydrogenase): CAL15_04150; dihydrolipoyl dehydrogenase: CAL15_08095, CAL15_13980, CAL15_16250; glycine cleavage system T protein (aminomethyltransferase): CAL15_04140; glycine cleavage system H protein: CAL15_04145.

[Further reactions]
- Glycine <=> L-Serine. 5,10-Methylenetetrahydrofolate + Glycine + H2O <=> Tetrahydrofolate + L-Serine (R00945, EC 2.1.2.1). Catalysed by glycine hydroxymethyltransferase: glyA (CAL15_20760).
- L-Serine => Pyruvate. L-Serine <=> Pyruvate + Ammonia (R00220, EC 4.3.1.17, 4.3.1.19). Catalysed by L-serine dehydratase: CAL15_10405; threonine dehydratase: CAL15_02560, CAL15_17505, CAL15_23170.
- Betaine aldehyde => Betaine. Betaine aldehyde + NAD+ + H2O <=> Betaine + NADH + 2 H+ (R02565, EC 1.2.1.8). Catalysed by betaine-aldehyde dehydrogenase: CAL15_19730.
- Betaine aldehyde => Betaine. Betaine aldehyde + NADP+ + H2O <=> Betaine + NADPH + 2 H+ (R02566, EC 1.2.1.8). Catalysed by betaine-aldehyde dehydrogenase: CAL15_19730.
- Ectoine => 5-Hydroxyectoine. Ectoine + 2-Oxoglutarate + Oxygen <=> 5-Hydroxyectoine + Succinate + CO2 (R08050, EC 1.14.11.55). Catalysed by ectoine hydroxylase: CAL15_10345.
- L-Threonine <=> Glycine. L-Threonine <=> Glycine + Acetaldehyde (R00751, EC 4.1.2.48). Catalysed by threonine aldolase: CAL15_09220, CAL15_16560.
- Glycine <=> Glyoxylate. Glycine + 2-Oxoglutarate <=> Glyoxylate + L-Glutamate (R00372, EC 2.6.1.44). Catalysed by alanine-glyoxylate transaminase / serine-glyoxylate transaminase / serine-pyruvate transaminase: CAL15_16580.
- Glycine <=> L-Allothreonine. L-Allothreonine <=> Glycine + Acetaldehyde (R06171, EC 4.1.2.48). Catalysed by threonine aldolase: CAL15_09220, CAL15_16560.
- L-Threonine => 2-Oxobutanoate. L-Threonine <=> 2-Oxobutanoate + Ammonia (R00996, EC 4.3.1.19). Catalysed by threonine dehydratase: CAL15_02560, CAL15_17505, CAL15_23170.
- L-Serine <=> Hydroxypyruvate. L-Serine + Pyruvate <=> Hydroxypyruvate + L-Alanine (R00585, EC 2.6.1.51). Catalysed by alanine-glyoxylate transaminase / serine-glyoxylate transaminase / serine-pyruvate transaminase: CAL15_16580.
- L-Serine <=> Glycine. L-Serine + Glyoxylate <=> Hydroxypyruvate + Glycine (R00588, EC 2.6.1.45). Catalysed by alanine-glyoxylate transaminase / serine-glyoxylate transaminase / serine-pyruvate transaminase: CAL15_16580.
- L-Serine => Phosphatidylserine. CDP-diacylglycerol + L-Serine <=> CMP + Phosphatidylserine (R01800, EC 2.7.8.8). Catalysed by CDP-diacylglycerol---serine O-phosphatidyltransferase: CAL15_17530.
- L-Serine => L-Tryptophan. L-Serine + Indoleglycerol phosphate <=> L-Tryptophan + D-Glyceraldehyde 3-phosphate + H2O (R02722, EC 4.2.1.20). Catalysed by tryptophan synthase alpha chain: CAL15_16870; tryptophan synthase beta chain: CAL15_16875.
- D-Glycerate <=> Hydroxypyruvate. D-Glycerate + NAD+ <=> Hydroxypyruvate + NADH + H+ (R01388, EC 1.1.1.81). Catalysed by glyoxylate/hydroxypyruvate reductase: CAL15_01310, CAL15_09130, CAL15_15380.
- D-Glycerate <=> Hydroxypyruvate. D-Glycerate + NADP+ <=> Hydroxypyruvate + NADPH + H+ (R01392, EC 1.1.1.79, 1.1.1.81). Catalysed by glyoxylate/hydroxypyruvate reductase: CAL15_01310, CAL15_09130, CAL15_15380.
- D-Glycerate => 2-Phospho-D-glycerate. D-Glycerate + ATP <=> 2-Phospho-D-glycerate + ADP (R08572, EC 2.7.1.165). Catalysed by glycerate 2-kinase: CAL15_19530.
- 2-Phospho-D-glycerate <=> 3-Phospho-D-glycerate (R01518, EC 5.4.2.11). Catalysed by 2,3-bisphosphoglycerate-dependent phosphoglycerate mutase: gpmA (CAL15_22350); 2,3-bisphosphoglycerate-dependent phosphoglycerate mutase: CAL15_13405.

[Compounds on the reference map, across all species]
CO2; Ammonia; Pyruvate; Glycine; Glyoxylate; L-Aspartate; L-Serine; L-Tryptophan; L-Cysteine; Tetrahydrofolate; 2-Oxobutanoate; Choline; 5,10-Methylenetetrahydrofolate; Hydroxypyruvate; L-Threonine; 3-Phospho-D-glycerate; Sarcosine; D-Glycerate; L-Homoserine; Creatine; 5-Aminolevulinate; L-Aspartate 4-semialdehyde; Methylglyoxal; Betaine aldehyde; Guanidinoacetate; 2-Phospho-D-glycerate; Betaine; D-Serine; 1,3-Diaminopropane; O-Phospho-L-serine; N,N-Dimethylglycine; O-Phospho-L-homoserine; [Protein]-S8-aminomethyldihydrolipoyllysine; Aminoacetone; Lipoylprotein; L-Cystathionine; Phosphatidylserine; Dihydrolipoylprotein; 4-Phospho-L-aspartate; (R)-1-Aminopropan-2-ol; 3-Phosphonooxypyruvate; L-2,4-Diaminobutanoate; L-2-Amino-3-oxobutanoic acid; L-Allothreonine; Ectoine; N(gamma)-Acetyldiaminobutyrate; 5-Hydroxyectoine; N(alpha)-Acetyl-L-2,4-diaminobutyrate

[Modules complete in this genome]
- Serine biosynthesis, glycerate-3P => serine (M00020)
- Ectoine biosynthesis, aspartate => ectoine (M00033)
- Threonine biosynthesis, aspartate => homoserine => threonine (M00018)
- Glycine cleavage system (M00621)

[Related pathways]
- Glycolysis / Gluconeogenesis; Citrate cycle (TCA cycle); Purine metabolism; Alanine, aspartate and glutamate metabolism; Cysteine and methionine metabolism; Valine, leucine and isoleucine biosynthesis; Lysine biosynthesis; Arginine and proline metabolism; Cyanoamino acid metabolism; D-Amino acid metabolism; Glycerophospholipid metabolism; Pyruvate metabolism; Glyoxylate and dicarboxylate metabolism; Propanoate metabolism; Methane metabolism; Porphyrin metabolism; Sulfur metabolism
